Aflatoxin biosynthesis in Streptococcus suis ST3
Subsystem of Path2Models BMID000000140480, a genome-scale metabolic model of Streptococcus suis ST3. It holds 1 reaction and 4 genes.
The model assigns no subsystems; reactions are grouped by the KEGG pathway of their KEGG reaction, so a group may be only a fragment of its pathway. Arrows are two-way because the pipeline did not curate directions.

1. Acetyl-CoA:carbon-dioxide ligase (ADP-forming), EC 6.4.1.2
   H(+) + malonyl-CoA(5-) + ADP + phosphate <=> acetyl-CoA(4-) + ATP + bicarbonate  (intracellular)
   Genes: SSUST3_1632 or SSUST3_1633 or SSUST3_1634 or SSUST3_1636

Genes: SSUST3_1632, SSUST3_1633, SSUST3_1634, SSUST3_1636